One subsystem of Luo2022 - iLJ1162-genome-scale metabolic network Shewanella oneidensis MR-1 (matthew169169/aivc), a genome-scale metabolic model of Shewanella oneidensis MR-1: 20 reactions and 13 genes.
The model file names no subsystems; reactions are grouped by the subsystem or pathway that their identifiers have in BiGG, VMH, KEGG or MetaCyc, so a group may be only a fragment of its pathway.

- H2O + FAD -> AMP + FMN + 2 H+ in the cytosol. FAD nucleotidohydrolase (EC 3.6.1.9), encoded by G_SO_3442 [SO_3442].
- ATP + FMN -> PPi + FAD in the cytosol. ATP:FMN adenylyltransferase (EC 2.7.7.2), encoded by G_SO_3533 [SO_3533].
- H2O + FMN -> Phosphate + H+ + Riboflavin in the cytosol. Riboflavin-5-phosphate phosphohydrolase (acid optimum) (EC 3.1.3.2), encoded by G_SO_3435 [SO_3435].
- ATP + Riboflavin -> ADP + FMN in the cytosol. ATP:riboflavin 5'-phosphotransferase (EC 2.7.1.26), encoded by G_SO_3533 [SO_3533].
- H2O + FMN -> Phosphate + H+ + Riboflavin in the cytosol. Riboflavin-5-phosphate phosphohydrolase (acid optimum) (EC 3.1.3.2), encoded by G_SO_2420 [SO_2420].
- H2O + FAD -> AMP + FMN + 2 H+ in the periplasm. FAD nucleotidohydrolase (EC 3.6.1.9), encoded by G_SO_2001 [SO_2001].
- 3 H2O + GTP -> PPi + Formate + 3 H+ + 2,5-Diamino-6-(5'-phosphoribosylamino)-4-pyrimidineone in the cytosol. GTP 7 8 8 9 dihydrolase diphosphate forming (EC 3.5.4.25), encoded by G_SO_3467 [SO_3467].
- H2O + H+ + 2,5-Diamino-6-(5'-phosphoribosylamino)-4-pyrimidineone -> NH3 + 5-Amino-6--5-phosphoribosylaminouracil in the cytosol. 2 5 Diamino 6 hydroxy 4 5 phosphoribosylamino pyrimidine 2 aminohydrolase (EC 3.5.4.26), encoded by G_SO_3469 [SO_3469].
- NADPH + H+ + 5-Amino-6--5-phosphoribosylaminouracil -> NADP + 5-Amino-6--5-phosphoribitylaminouracil in the cytosol. 5_amino_6_5_phosphoribitylaminouracil_NADP_plus__1_oxidoreductase_c0 (reversible) (EC 1.1.1.193), encoded by G_SO_3469 [SO_3469].
- NADP + 5-Amino-6--5-phosphoribitylaminouracil -> NADPH + H+ + 5-Amino-6--5-phosphoribosylaminouracil in the cytosol. 5-amino-6-(5-phosphoribitylamino)uracil:NADP+ 1'-oxidoreductase (EC 1.1.1.193), encoded by G_SO_3469 [SO_3469].
- H2O + 5-Amino-6--5-phosphoribitylaminouracil -> Phosphate + 4--1-D-Ribitylamino-5-aminouracil in the cytosol. pyrimidine phosphatase (EC 3.1.3.104), encoded by G_SO_4305 [SO_4305].
- 4--1-D-Ribitylamino-5-aminouracil + 3-4-dihydroxy-2-butanone4-phosphate -> 2 H2O + Phosphate + H+ + 6-7-Dimethyl-8--1-D-ribityllumazine in the cytosol. 5 amino 6 D ribitylaminouracil butanedionetransferase (EC 2.5.1.9), encoded by G_SO_3466 [SO_3466].
- H+ + 2 6-7-Dimethyl-8--1-D-ribityllumazine -> Riboflavin + 4--1-D-Ribitylamino-5-aminouracil in the cytosol. 6 7 Dimethyl 8 1 D ribityllumazine 6 7 dimethyl 8 1 D ribityllumazine 2 3 butanediyltransferase (EC 2.5.1.9), encoded by G_SO_2296 [SO_2296].
- H+ + 2 6-7-Dimethyl-8--1-D-ribityllumazine -> Riboflavin + 4--1-D-Ribitylamino-5-aminouracil in the cytosol. 6 7 Dimethyl 8 1 D ribityllumazine 6 7 dimethyl 8 1 D ribityllumazine 2 3 butanediyltransferase (EC 2.5.1.9), encoded by G_SO_3468 [SO_3468].
- 3 H2O + GTP -> PPi + Formate + 3 H+ + 2,5-Diamino-6-(5'-phosphoribosylamino)-4-pyrimidineone in the cytosol. GTP 7 8 8 9 dihydrolase diphosphate forming (EC 3.5.4.25), encoded by G_SO_2831 [SO_2831].
- H2O + FMN -> Phosphate + H+ + Riboflavin in the extracellular space. Riboflavin-5-phosphate phosphohydrolase (acid optimum) (EC 3.1.3.2), encoded by G_SO_3435 [SO_3435].
- H2O + FMN -> Phosphate + H+ + Riboflavin in the extracellular space. Riboflavin-5-phosphate phosphohydrolase (acid optimum) (EC 3.1.3.2), encoded by G_SO_2420 [SO_2420].
- D-Ribulose5-phosphate -> Formate + H+ + 3-4-dihydroxy-2-butanone4-phosphate in the cytosol. D ribulose 5 phosphate formate lyase L 3 4 dihydroxybutan 2 one 4 phosphate forming (EC 4.1.99.12), encoded by G_SO_3467 [SO_3467].
- D-Ribulose5-phosphate -> Formate + H+ + 3-4-dihydroxy-2-butanone4-phosphate in the cytosol. D ribulose 5 phosphate formate lyase L 3 4 dihydroxybutan 2 one 4 phosphate forming (EC 4.1.99.12), encoded by G_SO_0142 [SO_0142] and G_SO_2831 [SO_2831].
- D-Ribulose5-phosphate -> Formate + H+ + 3-4-dihydroxy-2-butanone4-phosphate in the cytosol. D ribulose 5 phosphate formate lyase L 3 4 dihydroxybutan 2 one 4 phosphate forming (EC 4.1.99.12), encoded by G_SO_3467 [SO_3467].

Genes: G_SO_2296, G_SO_3468, G_SO_3442, G_SO_2001, G_SO_3533, G_SO_3467, G_SO_2831, G_SO_3435, G_SO_2420, G_SO_3469, G_SO_3466, G_SO_4305, G_SO_0142

Subsystem: Riboflavin metabolism